One subsystem of Lactobacillus plantarum strain FlyG11.2.6 (Tjmoutinho/Lactobacillus), a genome-scale metabolic model of Lactiplantibacillus plantarum: 16 reactions and 22 genes.
The model file names no subsystems; reactions are grouped by the subsystem or pathway that their identifiers have in BiGG, VMH, KEGG or MetaCyc, so a group may be only a fragment of its pathway.

1. beta-D-Glucose:NAD+ 1-oxoreductase, EC 1.1.1.118, 1.1.1.47
   NAD + beta-D-Glucose <-> NADH + H+ + Gluconolactone  (cytosol)
   Genes: 1590_._610_._peg_._3170 or 1590_._610_._peg_._3170

2. beta-D-Glucose:NADP+ 1-oxoreductase, EC 1.1.1.119, 1.1.1.47
   NADP + beta-D-Glucose <-> NADPH + H+ + Gluconolactone  (cytosol)
   Genes: 1590_._610_._peg_._3170 or 1590_._610_._peg_._3170

3. ATP:D-ribose 5-phosphotransferase, EC 2.7.1.15
   ATP + D-Ribose <-> ADP + H+ + ribose-5-phosphate  (cytosol)
   Genes: 1590_._610_._peg_._2061 or 1590_._610_._peg_._21

4. ATP:D-ribose-5-phosphate diphosphotransferase, EC 2.7.6.1
   ATP + ribose-5-phosphate <-> AMP + H+ + PRPP  (cytosol)
   Genes: 1590_._610_._peg_._759 or 1590_._610_._peg_._882

5. Sedoheptulose-7-phosphate:D-glyceraldehyde-3-phosphate glycolaldehyde transferase, EC 2.2.1.1
   Glyceraldehyde3-phosphate + Sedoheptulose7-phosphate <-> ribose-5-phosphate + D-Xylulose5-phosphate  (cytosol)
   Genes: 1590_._610_._peg_._2257 or 1590_._610_._peg_._2861 or 1590_._610_._peg_._310

6. D-Ribose 1,5-phosphomutase, EC 5.4.2.2, 5.4.2.7
   Ribose 1-phosphate <-> ribose-5-phosphate  (cytosol)
   Genes: 1590_._610_._peg_._1979 or 1590_._610_._peg_._2008

7. D-Ribulose-5-phosphate 3-epimerase, EC 5.1.3.1
   D-Ribulose5-phosphate <-> D-Xylulose5-phosphate  (cytosol)
   Genes: 1590_._610_._peg_._1445 or 1590_._610_._peg_._2482

8. D-Xylulose 5-phosphate D-glyceraldehyde-3-phosphate-lyase (adding phosphate; acetyl-phosphate-forming), EC 4.1.2.22, 4.1.2.9
   Phosphate + D-Xylulose5-phosphate -> H2O + Glyceraldehyde3-phosphate + Acetylphosphate  (cytosol)
   Genes: 1590_._610_._peg_._2873 or 1590_._610_._peg_._3047

9. 2-dehydro-3-deoxy-D-gluconate-6-phosphate D-glyceraldehyde-3-phosphate-lyase, EC 4.1.2.-, 4.1.2.14
   2-Keto-3-deoxy-6-phosphogluconate <-> Pyruvate + Glyceraldehyde3-phosphate  (cytosol)
   Genes: 1590_._610_._peg_._668 and 1590_._610_._peg_._668

10. sedoheptulose-7-phosphate:D-glyceraldehyde-3-phosphate glyceronetransferase, EC 2.2.1.2
   Glyceraldehyde3-phosphate + Sedoheptulose7-phosphate <-> D-fructose-6-phosphate + D-Erythrose4-phosphate  (cytosol)
   Genes: 1590_._610_._peg_._2862

11. ATP:2-dehydro-3-deoxy-D-gluconate 6-phosphotransferase, EC 2.7.1.178, 2.7.1.45
   ATP + 2-keto-3-deoxygluconate <-> ADP + H+ + 2-Keto-3-deoxy-6-phosphogluconate  (cytosol)
   Genes: 1590_._610_._peg_._1935

12. Deoxyribokinase, EC 2.7.1.15
   ADP + H+ + deoxyribose-5-phosphate <-> ATP + Thyminose  (cytosol)
   Genes: 1590_._610_._peg_._2061 or 1590_._610_._peg_._21

13. ATP:D-Gluconate 6-phosphotransferase, EC 2.7.1.12
   ATP + GLCN <-> ADP + H+ + 6-Phospho-D-gluconate  (cytosol)
   Genes: 1590_._610_._peg_._2412 or 1590_._610_._peg_._2412

14. 6-Phospho-D-gluconate:NADP+ 2-oxidoreductase (decarboxylating), EC 1.1.1.351, 1.1.1.44
   NADP + 6-Phospho-D-gluconate -> NADPH + CO2 + D-Ribulose5-phosphate  (cytosol)
   Genes: 1590_._610_._peg_._1524 or 1590_._610_._peg_._2411

15. beta-D-Glucose-6-phosphate:NADP+ 1-oxoreductase, EC 1.1.1.49
   NADP + beta-D-Glucose 6-phosphate <-> NADPH + H+ + 6-phospho-D-glucono-1-5-lactone  (cytosol)
   Genes: 1590_._610_._peg_._3029

16. 6-Phospho-D-glucono-1,5-lactone lactonohydrolase, EC 3.1.1.31
   H2O + 6-phospho-D-glucono-1-5-lactone -> H+ + 6-Phospho-D-gluconate  (cytosol)
   Genes: 1590_._610_._peg_._838

Subsystem: Pentose phosphate pathway